Glycerophospholipid metabolism in an organism or community that the file does not name
Subsystem of 1496.5987.PATRIC.KEGGprot.bhi (csbl/cdifficile_diet_interactions), a genome-scale metabolic model of an organism or community that the file does not name. It holds 14 reactions and 21 genes.
The model file names no subsystems; reactions are grouped by the subsystem or pathway that their identifiers have in BiGG, VMH, KEGG or MetaCyc, so a group may be only a fragment of its pathway.
Identifiers like lbl:LBL_1850 are KEGG genes, often of other species, which seem to stand in for this genome's matching genes.

1. Phsophatidyl-L-serine carboxy-lyase, EC 4.1.1.65
   ps_BS + H+ <-> Phosphatidylethanolamine + CO2  (cytosol)
   Genes: lbl:LBL_1850 or lbj:LBJ_1632

2. Phosphatidylethanolamine phosphatidohydrolase, EC 3.1.4.4
   H2O + Phosphatidylethanolamine <-> H+ + Aminoethanol + 1,2-diacyl-sn-glycerol 3-phosphate  (cytosol)
   Genes: pox:MB84_26790

3. Ethanolamine Ammonia-Lyase (Acetaldehyde-Forming), EC 4.3.1.7
   Aminoethanol -> NH3 + Acetaldehyde  (cytosol)
   Genes: cdf:CD630_19130 or cdf:CD630_19140 or cdc:CD196_1787

4. CTP:phosphatidate cytidyltransferase, EC 2.7.7.41
   CTP + 1,2-diacyl-sn-glycerol 3-phosphate <-> PPi + CDP-diacylglycerol  (cytosol)
   Genes: cdf:CD630_21350

5. CDPdiacylglycerol:sn-glycerol-3-phosphate 3-phosphatidyltransferase, EC 2.7.8.5
   Glycerol-3-phosphate + CDP-diacylglycerol <-> Phosphatidylglycerophosphate + CMP + H+  (cytosol)
   Genes: hru:Halru_2656 or cdf:CD630_13270

6. Phosphatidylglycerophosphate phosphohydrolase, EC 3.1.3.27
   H2O + Phosphatidylglycerophosphate <-> Phosphate + Phosphatidylglycerol  (cytosol)
   Genes: pib:BBD41_25135

7. cardiolipin synthase, EC 2.7.8.-
   2 Phosphatidylglycerol <-> Cardiolipin + Glycerol  (cytosol)
   Genes: cdf:CD630_34040 or anr:Ana3638_18280 or cdc:CD196_0205 or caba:SBC2_45820 or xph:XppCFBP6546_13635

8. Cdp-Diacylglycerol:Phosphatidylglycerol 3-Phosphatidyltransferase, EC 2.7.8.-
   CDP-diacylglycerol + Phosphatidylglycerol <-> Cardiolipin + CMP + H+  (cytosol)
   Genes: cdc:CD196_0441

9. Phosphatidylcholine phosphatidohydrolase, EC 3.1.4.4
   Lecithin + H2O <-> H+ + Choline + 1,2-diacyl-sn-glycerol 3-phosphate  (cytosol)
   Genes: pox:MB84_26790

10. Glycerophosphodiester phosphodiesterase (Glycerophosphoethanolamine), EC 3.1.4.2, 3.1.4.46
   Glycerophosphoethanolamine + H2O -> H+ + Glycerol-3-phosphate + Aminoethanol  (cytosol)
   Genes: mana:MAMMFC1_04217 or cdf:CD630_16660 or bcf:bcf_13095 or cdf:CD630_14020

11. 1.1.1.8-RXN, EC 1.1.1.94
   NAD + Glycerol-3-phosphate <-> NADH + H+ + Glycerone-phosphate  (cytosol)
   Genes: pdc:CDIF630_02884

12. Glycerol-3-Phosphate Dehydrogenase (Nad(P)+)-(Nadp), EC 1.1.1.94
   NADP + Glycerol-3-phosphate <-> NADPH + H+ + Glycerone-phosphate  (cytosol)
   Genes: pdc:CDIF630_02884

13. CTP:sn-glycerol-3-phosphate cytidylyltransferase, EC 2.7.7.39
   CTP + Glycerol-3-phosphate <-> CDPglycerol + PPi  (cytosol)

14. Sn-Glycero-3-Phosphocholine Glycerophosphohydrolase, EC 3.1.4.2, 3.1.4.46
   Glycerophosphocholine + H2O -> Choline + H+ + Glycerol-3-phosphate  (cytosol)
   Genes: mana:MAMMFC1_04217 or cdf:CD630_16660 or bcf:bcf_13095 or cdf:CD630_14020

Genes: hru:Halru_2656, cdf:CD630_13270, lbl:LBL_1850, lbj:LBJ_1632, cdf:CD630_19130, cdf:CD630_19140, cdc:CD196_1787, mana:MAMMFC1_04217, cdf:CD630_16660, bcf:bcf_13095, cdf:CD630_14020, cdf:CD630_34040, anr:Ana3638_18280, cdc:CD196_0205, caba:SBC2_45820, xph:XppCFBP6546_13635, pdc:CDIF630_02884, cdf:CD630_21350, pox:MB84_26790, pib:BBD41_25135, cdc:CD196_0441